Glycerolipid metabolism in Zunongwangia profunda SM-A87
Subsystem of KBase model GCF_000023465.1, a genome-scale metabolic model of Zunongwangia profunda SM-A87. It holds 4 reactions and 6 genes.
The model file names no subsystems; reactions are grouped by the subsystem or pathway that their identifiers have in BiGG, VMH, KEGG or MetaCyc, so a group may be only a fragment of its pathway.

1. ATP:glycerol 3-phosphotransferase (rxn00615_c0), EC 2.7.1.30
   ATP + Glycerol ⇌ ADP + H+ + Glycerol-3-phosphate  (cytosol)
   Genes: glpK [ZPR_RS03690]
   KEGG R00847

2. Glycerol:NAD+ oxidoreductase (rxn00763_c0), EC 1.1.1.-, 1.1.1.1, 1.1.1.21
   NAD + Glycerol ⇌ NADH + H+ + D-Glyceraldehyde  (cytosol)
   Genes: ZPR_RS07855 and ZPR_RS08085
   KEGG R01036

3. D-Glyceraldehyde:NAD+ oxidoreductase (rxn01286_c0), EC 1.2.1.3
   H2O + NAD + D-Glyceraldehyde → NADH + 2 H+ + Glycerate  (cytosol)
   Genes: ZPR_RS13675 and ZPR_RS17275
   KEGG R01752

4. ATP:glycerone phosphotransferase (rxn00744_c0), EC 2.7.1.29
   ATP + Glycerone ⇌ ADP + H+ + Glycerone-phosphate  (cytosol)
   Genes: ZPR_RS20485
   KEGG R01011